One subsystem of Path2Models BMID000000140912, a genome-scale metabolic model of Dictyoglomus thermophilum (strain ATCC 35947 / DSM 3960 / H-6-12): 10 reactions and 18 genes.
The model assigns no subsystems; reactions are grouped by the KEGG pathway of their KEGG reaction, so a group may be only a fragment of its pathway. Arrows are two-way because the pipeline did not curate directions.

1. 1-(5-phospho-D-ribosyl)-ATP:diphosphate phospho-alpha-D-ribosyl-transferase, EC 2.4.2.17
   ATP + 5-phosphoribosyl diphosphate ⇌ diphosphate(3-) + 1-(5-phospho-D-ribosyl)-ATP  (intracellular)
   Genes: DICTH_0991 or DICTH_0992 or MetaCyc_GHF9_985_MONOMER
   KEGG R01071

2. Phosphoribosyl-ATP pyrophosphohydrolase, EC 3.6.1.31
   H(+) + diphosphate(3-) + 1-(5-phosphoribosyl)-5'-AMP ⇌ 1-(5-phospho-D-ribosyl)-ATP + H2O  (intracellular)
   Genes: DICTH_0999 or MetaCyc_GHF9_992_MONOMER
   KEGG R04035

3. 5-Amino-2-oxopentanoate:2-oxoglutarate aminotransferase, EC 2.6.1.9
   3-(imidazol-4-yl)-2-oxopropyl phosphate(2-) + L-glutamate ⇌ L-histidinol phosphate(1-) + 2-oxoglutarate  (intracellular)
   Genes: DICTH_0994 or MetaCyc_GHF9_987_MONOMER
   KEGG R03243

4. L-Histidinol-phosphate phosphohydrolase, EC 3.1.3.15
   L-histidinol(1+) + phosphate ⇌ L-histidinol phosphate(1-) + H2O  (intracellular)
   Genes: DICTH_1913 or MetaCyc_GHF9_1895_MONOMER
   KEGG R03013

5. D-erythro-1-(Imidazol-4-yl)glycerol 3-phosphate hydro-lyase, EC 4.2.1.19
   3-(imidazol-4-yl)-2-oxopropyl phosphate(2-) + H2O ⇌ D-erythro-1-(imidazol-4-yl)glycerol 3-phosphate(2-)  (intracellular)
   Genes: DICTH_0995 or MetaCyc_GHF9_988_MONOMER
   KEGG R03457

6. R04558, EC 2.4.2.-, 4.1.3.-
   H(+) + D-erythro-1-(imidazol-4-yl)glycerol 3-phosphate(2-) + 5-amino-1-(5-phospho-D-ribosyl)imidazole-4-carboxamide(2-) + L-glutamate ⇌ 5-[(5-phospho-1-deoxy-D-ribulos-1-ylimino)methylamino]-1-(5-phospho-D-ribosyl)imidazole-4-carboxamide + L-glutamine zwitterion  (intracellular)
   Genes: DICTH_0998 or DICTH_0996 or MetaCyc_GHF9_991_MONOMER
   KEGG R04558

7. N-(5'-Phospho-D-ribosylformimino)-5-amino-1- (5''-phospho-D-ribosyl)-4-imidazolecarboxamide ketol-isomerase, EC 5.3.1.16
   1-(5-phospho-D-ribosyl)-5-[(5-phospho-D-ribosylamino)methylideneamino]imidazole-4-carboxamide(4-) ⇌ 5-[(5-phospho-1-deoxy-D-ribulos-1-ylimino)methylamino]-1-(5-phospho-D-ribosyl)imidazole-4-carboxamide  (intracellular)
   Genes: DICTH_0997 or MetaCyc_GHF9_990_MONOMER
   KEGG R04640

8. 1-(5-phospho-D-ribosyl)-AMP 1,6-hydrolase, EC 3.5.4.19
   1-(5-phospho-D-ribosyl)-5-[(5-phospho-D-ribosylamino)methylideneamino]imidazole-4-carboxamide(4-) ⇌ 1-(5-phosphoribosyl)-5'-AMP + H2O  (intracellular)
   Genes: DICTH_0999 or MetaCyc_GHF9_992_MONOMER
   KEGG R04037

9. L-histidinal:NAD+ oxidoreductase, EC 1.1.1.23
   H2O + L-histidinal + NAD(+) ⇌ 2 H(+) + NADH(2-) + L-histidine zwitterion  (intracellular)
   Genes: DICTH_0993 or MetaCyc_GHF9_986_MONOMER
   KEGG R01163

10. L-Histidinol:NAD+ oxidoreductase, EC 1.1.1.23
   H(+) + NADH(2-) + L-histidinal ⇌ L-histidinol(1+) + NAD(+)  (intracellular)
   Genes: DICTH_0993 or MetaCyc_GHF9_986_MONOMER
   KEGG R03012

Subsystem: Histidine metabolism